One subsystem of AGORA2 Campylobacter coli 1961, a genome-scale metabolic model of Campylobacter coli 1961, version 2.01: 4 reactions and 3 genes.

1. Dimethylallyltranstransferase, EC 2.5.1.1
   Dimethylallyl diphosphate + Isopentenyl diphosphate -> Geranyl diphosphate + Diphosphate  (cytosol)
   Genes: unknown gene and CCO67_RS03745 and unknown genes

2. Geranyltranstransferase, EC 2.5.1.10
   Geranyl diphosphate + Isopentenyl diphosphate -> Farnesyl diphosphate + Diphosphate  (cytosol)
   Genes: unknown genes and CCO67_RS03745) or CCO67_RS03745

3. Farnesyltranstransferase (Trans, Trans, Cis-Geranylgeranyl Diphosphate-Generating), EC 2.5.1.-
   Farnesyl diphosphate + Isopentenyl diphosphate -> Diphosphate + trans,trans,cis-Geranylgeranyl diphosphate  (cytosol)
   Genes: CCO67_RS00705

4. Squalene epoxidase (nad[c])
   H+ + NADH + O2 + squalene -> (S)-2,3-epoxysqualene + H2O + NAD+  (cytosol)
   Genes: sodB [WP_002778576.1]

Genes: CCO67_RS03745, CCO67_RS00705, sodB

Subsystem: Cholesterol metabolism